TBepi3256 (celawson87/reverseEcology): Glycine, serine and threonine metabolism
Organism: an organism or community that the file does not name
17 reactions and 20 genes.
The model file names no subsystems; reactions are grouped by the subsystem or pathway that their identifiers have in BiGG, VMH, KEGG or MetaCyc, so a group may be only a fragment of its pathway.

1. L-Homoserine:NADP+ oxidoreductase (rxn01302_c), EC 1.1.1.3
   NADP + L-Homoserine <-> NADPH + H+ + L-Aspartate4-semialdehyde  (cytosol)
   Genes: TBepi3256_CDS_1317

2. L-Homoserine:NAD+ oxidoreductase (rxn01301_c), EC 1.1.1.3
   NAD + L-Homoserine <-> NADH + H+ + L-Aspartate4-semialdehyde  (cytosol)
   Genes: TBepi3256_CDS_1317

3. 3-Phospho-D-glycerate:NAD+ 2-oxidoreductase (rxn01101_c), EC 1.1.1.95
   NAD + 3-Phosphoglycerate <-> NADH + H+ + 3-Phosphonooxypyruvate  (cytosol)
   Genes: TBepi3256_CDS_300 or TBepi3256_CDS_1326

4. 3-Phosphoserine:2-oxoglutarate aminotransferase (rxn02914_c), EC 2.6.1.52
   2-Oxoglutarate + phosphoserine <-> L-Glutamate + 3-Phosphonooxypyruvate  (cytosol)
   Genes: TBepi3256_CDS_298

5. ATP:L-homoserine O-phosphotransferase (rxn01300_c), EC 2.7.1.39
   ATP + L-Homoserine <-> ADP + O-Phospho-L-homoserine  (cytosol)
   Genes: TBepi3256_CDS_245

6. O-Phospho-L-homoserine phospho-lyase (adding water) (rxn01069_c), EC 4.2.3.1, 4.2.99.2
   H2O + O-Phospho-L-homoserine -> Phosphate + H+ + L-Threonine  (cytosol)
   Genes: TBepi3256_CDS_802 or TBepi3256_CDS_1316

7. L-Threonine acetaldehyde-lyase (rxn00541_c), EC 4.1.2.5
   L-Threonine <-> Glycine + Acetaldehyde  (cytosol)
   Genes: TBepi3256_CDS_1129

8. glycine:lipoylprotein oxidoreductase (decarboxylating and (rxn06377_c), EC 1.4.4.2
   Glycine + H+ + Lipoylprotein -> CO2 + S-Aminomethyldihydrolipoylprotein  (cytosol)
   Genes: TBepi3256_CDS_602 or TBepi3256_CDS_603

9. S-aminomethyldihydrolipoylprotein:(6S)-tetrahydrofolate (rxn06600_c), EC 2.1.2.10
   Tetrahydrofolate + S-Aminomethyldihydrolipoylprotein -> NH3 + 5-10-Methylenetetrahydrofolate + Dihydrolipolprotein  (cytosol)
   Genes: TBepi3256_CDS_587 and TBepi3256_CDS_601

10. 5,10-Methylenetetrahydrofolate:glycine hydroxymethyltransferase (rxn00692_c), EC 2.1.2.1
   H2O + Glycine + 5-10-Methylenetetrahydrofolate <-> L-Serine + Tetrahydrofolate  (cytosol)
   Genes: TBepi3256_CDS_1254

11. L-Serine hydro-lyase (adding indoleglycerol-phosphate) (rxn01964_c), EC 4.2.1.20
   L-Serine + Indoleglycerol phosphate -> H2O + L-Tryptophan + Glyceraldehyde3-phosphate  (cytosol)
   Genes: TBepi3256_CDS_1578 and TBepi3256_CDS_1577

12. dihydrolipoylprotein:NAD+ oxidoreductase (rxn06493_c), EC 1.8.1.4
   NAD + Dihydrolipolprotein <-> NADH + H+ + Lipoylprotein  (cytosol)
   Genes: (TBepi3256_CDS_587 and TBepi3256_CDS_602 and TBepi3256_CDS_603) or (TBepi3256_CDS_587 and unknown gene)

13. Aminoacetic acid:oxygen oxidoreductase (deaminating) (rxn00269_c), EC 1.4.3.19, 1.4.3.2, 1.4.3.3
   H2O + O2 + Glycine -> NH3 + H2O2 + Glyoxalate  (cytosol)
   Genes: TBepi3256_CDS_1465

14. L-threonine ammonia-lyase (rxn00737_c), EC 4.3.1.19
   L-Threonine -> NH3 + 2-Oxobutyrate  (cytosol)
   Genes: TBepi3256_CDS_1383

15. ATP:L-aspartate 4-phosphotransferase (rxn00337_c), EC 2.7.2.4
   ATP + L-Aspartate + H+ <-> ADP + 4-Phospho-L-aspartate  (cytosol)
   Genes: TBepi3256_CDS_271

16. L-Aspartate-4-semialdehyde:NADP+ oxidoreductase (phosphorylating) (rxn01643_c), EC 1.2.1.11
   NADPH + 4-Phospho-L-aspartate -> NADP + Phosphate + L-Aspartate4-semialdehyde  (cytosol)
   Genes: TBepi3256_CDS_270

17. L-O-Phosphoserine phosphohydrolase (rxn00420_c), EC 3.1.3.3
   H2O + phosphoserine -> Phosphate + L-Serine + H+  (cytosol)
   Genes: TBepi3256_CDS_832